One subsystem of 2_gapfilling_blastp (AuReMe/MeneVal), a genome-scale metabolic model of an organism or community that the file does not name: 4 reactions and 4 genes.

- all-trans-decaprenyl diphosphate + 4-Hydroxybenzoate -> 4-hydroxy-3-decaprenylbenzoate + diphosphate in the cytosol. 4-hydroxybenzoate decaprenyltransferase, encoded by c5010.
- H+ + 4-hydroxy-3-decaprenylbenzoate -> 2-decaprenylphenol + CO2 in the cytosol. RXN-9231, encoded by c4790.
- 2-decaprenylphenol + dioxygen + NADPH + H+ -> 3-(all-trans-decaprenyl)benzene-1,2-diol + H2O + NADP+ in the cytosol. RXN-9232, encoded by c4784.
- S-adenosyl-L-methionine + 3-demethylubiquinol-10 -> H+ + ubiquinol-10 + S-adenosyl-L-homocysteine in the cytosol. 3-demethylubiquinone-9 3-methyltransferase, encoded by c2774.

Genes: c5010, c4790, c4784, c2774

Subsystem: ubiquinol-10 biosynthesis (prokaryotic)